Cardiolipin Biosynthesis CL(22:5(4Z,7Z,10Z,13Z,16Z)/18:2(9Z,12Z)/18:0/16:1(9Z)) (SMP0325298)

Organism: Mus musculus
Category: Metabolite Pathway / Metabolic

Summary:
Cardiolipin (CL) is an important component of the inner mitochondrial membrane where it constitutes about 20% of the total lipid composition. It is essential for the optimal function of numerous enzymes that are involved in mitochondrial energy metabolism (Wikipedia). Cardiolipin biosynthesis occurs mainly in the mitochondria, but there also exists an alternative synthesis route for CDP-diacylglycerol that takes place in the endoplasmic reticulum. This second route may supplement this pathway. All membrane-localized enzymes are coloured dark green in the image. First, dihydroxyacetone phosphate (or glycerone phosphate) from glycolysis is used by the cytosolic enzyme glycerol-3-phosphate dehydrogenase [NAD(+)] to synthesize sn-glycerol 3-phosphate. Second, the mitochondrial outer membrane enzyme glycerol-3-phosphate acyltransferase esterifies an acyl-group to the sn-1 position of sn-glycerol 3-phosphate to form 1-acyl-sn-glycerol 3-phosphate (lysophosphatidic acid or LPA). Third, the enzyme 1-acyl-sn-glycerol-3-phosphate acyltransferase converts LPA into phosphatidic acid (PA or 1,2-diacyl-sn-glycerol 3-phosphate) by esterifying an acyl-group to the sn-2 position of the glycerol backbone. PA is then transferred to the inner mitochondrial membrane to continue cardiolipin synthesis. Fourth, magnesium-dependent phosphatidate cytidylyltransferase catalyzes the conversion of PA into CDP-diacylglycerol. Fifth, CDP-diacylglycerol--glycerol-3-phosphate 3-phosphatidyltransferase synthesizes phosphatidylglycerophosphate (PGP). Sixth, phosphatidylglycerophosphatase and protein-tyrosine phosphatase dephosphorylates PGP to form phosphatidylglycerol (PG). Last, cardiolipin synthase catalyzes the synthesis of cardiolipin by transferring a phosphatidyl group from a second CDP-diacylglycerol to PG. It requires a divalent metal cation cofactor.

References:
PMID 3027100, PMID 3755721, PMID 3015943, PMID 1721057, PMID 16682971, PMID 16141072